Pathway: 2-Oxocarboxylic acid metabolism - Lupinus angustifolius (narrow-leaved blue lupine)
KEGG pathway lang01210
Organism: Lupinus angustifolius (narrow-leaved blue lupine) (Eukaryotes > Plants > Eudicots > Pea family)
The steps and any description are KEGG's general ones. This genome's genes are matched to them by orthology.
Class: Pathway map

2-Oxocarboxylic acids, also called 2-oxo acids and alpha-keto acids, are the most elementary set of metabolites that includes pyruvate (2-oxopropanoate), 2-oxobutanoate, oxaloacetate (2-oxosuccinate) and 2-oxoglutarate. This diagram illustrates the architecture of chain extension and modification reaction modules for 2-oxocarboxylic acids. The chain extension module RM001 is a tricarboxylic pathway where acetyl-CoA derived carbon is used to extend the chain length by one. The chain modification modules RM002 (including RM032) and RM033, together with a reductive amination step (RC00006 or RC00036), generate basic and branched-chain amino acids, respectively. The modification module RM030 is used in the biosynthesis of glucosinolates, a class of plant secondary metabolites, for conversion to oxime followed by addition of thio-glucose moiety. Furthermore, the chain extension from 2-oxoadipate to 2-oxosuberate is followed by coenzyme B biosynthesis in methonogenic archaea.

Valine/isoleucine biosynthesis, pyruvate => valine / 2-oxobutanoate => isoleucine (module M00019, complete in this genome):
1. Pyruvate => (S)-2-Acetolactate. (S)-2-Acetolactate + CO2 <=> 2 Pyruvate (R00226, EC 2.2.1.6). Catalysed by acetolactate synthase I/II/III large subunit: 109334150, 109345615; acetolactate synthase I/III small subunit: 109362798.
2. (S)-2-Acetolactate <=> 3-Hydroxy-3-methyl-2-oxobutanoic acid (R05071, EC 1.1.1.86). Catalysed by ketol-acid reductoisomerase: 109338860, 109355155, 109358581.
3. 3-Hydroxy-3-methyl-2-oxobutanoic acid => (R)-2,3-Dihydroxy-3-methylbutanoate. (R)-2,3-Dihydroxy-3-methylbutanoate + NADP+ <=> 3-Hydroxy-3-methyl-2-oxobutanoic acid + NADPH + H+ (R04440, EC 1.1.1.86). Catalysed by ketol-acid reductoisomerase: 109338860, 109355155, 109358581.
  Alternative to steps 2-3: (S)-2-Acetolactate => (R)-2,3-Dihydroxy-3-methylbutanoate. (R)-2,3-Dihydroxy-3-methylbutanoate + NADP+ <=> (S)-2-Acetolactate + NADPH + H+ (R04439, EC 1.1.1.86). Catalysed by ketol-acid reductoisomerase: 109338860, 109355155, 109358581.
4. (R)-2,3-Dihydroxy-3-methylbutanoate => 3-Methyl-2-oxobutanoic acid. (R)-2,3-Dihydroxy-3-methylbutanoate <=> 3-Methyl-2-oxobutanoic acid + H2O (R04441, EC 4.2.1.9). Catalysed by dihydroxy-acid dehydratase: 109330087.
5. 3-Methyl-2-oxobutanoic acid <=> L-Valine. L-Valine + 2-Oxoglutarate <=> 3-Methyl-2-oxobutanoic acid + L-Glutamate (R01214, EC 2.6.1.42). Catalysed by branched-chain amino acid aminotransferase: 109330559, 109330814, 109332385, 109333377, 109343839.
6. New starting compound: 2-Oxobutanoate => (S)-2-Aceto-2-hydroxybutanoate. Pyruvate + 2-Oxobutanoate <=> (S)-2-Aceto-2-hydroxybutanoate + CO2 (R08648, EC 2.2.1.6). Catalysed by acetolactate synthase I/II/III large subunit: 109334150, 109345615; acetolactate synthase I/III small subunit: 109362798.
7. (S)-2-Aceto-2-hydroxybutanoate <=> (R)-3-Hydroxy-3-methyl-2-oxopentanoate (R05069, EC 1.1.1.86). Catalysed by ketol-acid reductoisomerase: 109338860, 109355155, 109358581.
8. (R)-3-Hydroxy-3-methyl-2-oxopentanoate => (R)-2,3-Dihydroxy-3-methylpentanoate. (R)-2,3-Dihydroxy-3-methylpentanoate + NADP+ <=> (R)-3-Hydroxy-3-methyl-2-oxopentanoate + NADPH + H+ (R05068, EC 1.1.1.86). Catalysed by ketol-acid reductoisomerase: 109338860, 109355155, 109358581.
9. (R)-2,3-Dihydroxy-3-methylpentanoate => (S)-3-Methyl-2-oxopentanoic acid. (R)-2,3-Dihydroxy-3-methylpentanoate <=> (S)-3-Methyl-2-oxopentanoic acid + H2O (R05070, EC 4.2.1.9). Catalysed by dihydroxy-acid dehydratase: 109330087.
10. (S)-3-Methyl-2-oxopentanoic acid <=> L-Isoleucine. L-Isoleucine + 2-Oxoglutarate <=> (S)-3-Methyl-2-oxopentanoic acid + L-Glutamate (R02199, EC 2.6.1.42). Catalysed by branched-chain amino acid aminotransferase: 109330559, 109330814, 109332385, 109333377, 109343839.

Citrate cycle, first carbon oxidation, oxaloacetate => 2-oxoglutarate (module M00010, complete in this genome):
1. Oxaloacetate + Acetyl-CoA => Citrate. Citrate + CoA <=> Acetyl-CoA + H2O + Oxaloacetate (R00351, EC 2.3.3.1). Catalysed by citrate synthase: 109334204, 109341848, 109347953, 109360656.
2. Citrate => Isocitrate. Citrate <=> cis-Aconitate + H2O (R01325, EC 4.2.1.3). Catalysed by aconitate hydratase: 109325325, 109331209, 109332798, 109348758, 109351770, 109355215, 109358767, 109361374. Then: Isocitrate <=> cis-Aconitate + H2O (R01900, EC 4.2.1.3). Catalysed by aconitate hydratase: 109325325, 109331209, 109332798, 109348758, 109351770, 109355215, 109358767, 109361374. Alternatively: Citrate <=> Isocitrate (R01324, EC 4.2.1.3). Catalysed by aconitate hydratase: 109325325, 109331209, 109332798, 109348758, 109351770, 109355215, 109358767, 109361374.
3. Isocitrate => 2-Oxoglutarate. Isocitrate + NADP+ <=> Oxalosuccinate + NADPH + H+ (R01899, EC 1.1.1.42). Catalysed by isocitrate dehydrogenase: 109333594, 109335306, 109338455, 109339606, 109354670, 109357486, 109361040. Then: Oxalosuccinate <=> 2-Oxoglutarate + CO2 (R00268, EC 1.1.1.42). Catalysed by isocitrate dehydrogenase: 109333594, 109335306, 109338455, 109339606, 109354670, 109357486, 109361040. Alternatively: Isocitrate + NADP+ <=> 2-Oxoglutarate + CO2 + NADPH + H+ (R00267, EC 1.1.1.42). Catalysed by isocitrate dehydrogenase: 109333594, 109335306, 109338455, 109339606, 109354670, 109357486, 109361040. Alternatively: Isocitrate + NAD+ <=> 2-Oxoglutarate + CO2 + NADH + H+ (R00709, EC 1.1.1.41). Catalysed by isocitrate dehydrogenase (NAD+): 109331203, 109331806, 109337979, 109341755, 109348783.

Ornithine biosynthesis, glutamate => ornithine (module M00028, complete in this genome):
1. L-Glutamate => N-Acetyl-L-glutamate. Acetyl-CoA + L-Glutamate <=> CoA + N-Acetyl-L-glutamate (R00259, EC 2.3.1.1). Catalysed by glutamate N-acetyltransferase / amino-acid N-acetyltransferase: 109346048; amino-acid N-acetyltransferase: 109331385, 109333517, 109348814.
2. N-Acetyl-L-glutamate => N-Acetyl-L-glutamate 5-phosphate. ATP + N-Acetyl-L-glutamate <=> ADP + N-Acetyl-L-glutamate 5-phosphate (R02649, EC 2.7.2.8). Catalysed by acetylglutamate kinase: 109343701.
3. N-Acetyl-L-glutamate 5-phosphate => N-Acetyl-L-glutamate 5-semialdehyde. N-Acetyl-L-glutamate 5-semialdehyde + Orthophosphate + NADP+ <=> N-Acetyl-L-glutamate 5-phosphate + NADPH + H+ (R03443, EC 1.2.1.38). Catalysed by N-acetyl-gamma-glutamyl-phosphate reductase: 109337775.
4. N-Acetyl-L-glutamate 5-semialdehyde => N-Acetylornithine. N-Acetylornithine + 2-Oxoglutarate <=> N-Acetyl-L-glutamate 5-semialdehyde + L-Glutamate (R02283, EC 2.6.1.11). Catalysed by acetylornithine aminotransferase: 109352498.
5. N-Acetylornithine => L-Ornithine. N-Acetylornithine + H2O <=> Acetate + L-Ornithine (R00669, EC 3.5.1.14, 3.5.1.16). Catalysed by acetylornithine deacetylase: 109332218, 109333005, 109348845; aminoacylase: 109356547, 109360836. Alternatively: N-Acetylornithine + L-Glutamate <=> L-Ornithine + N-Acetyl-L-glutamate (R02282, EC 2.3.1.35). Catalysed by glutamate N-acetyltransferase / amino-acid N-acetyltransferase: 109346048.

Leucine biosynthesis, 2-oxoisovalerate => 2-oxoisocaproate (module M00432, complete in this genome):
1. 3-Methyl-2-oxobutanoic acid + Acetyl-CoA => alpha-Isopropylmalate. alpha-Isopropylmalate + CoA <=> Acetyl-CoA + 3-Methyl-2-oxobutanoic acid + H2O (R01213, EC 2.3.3.13). Catalysed by 2-isopropylmalate synthase: 109346484, 109359871, 109361262.
2. alpha-Isopropylmalate => (2R,3S)-3-Isopropylmalate. alpha-Isopropylmalate <=> 2-Isopropylmaleate + H2O (R03968, EC 4.2.1.33). Catalysed by 3-isopropylmalate/(R)-2-methylmalate dehydratase large subunit: 109329038, 109340393, 109340669; 3-isopropylmalate/(R)-2-methylmalate dehydratase small subunit: 109347784. Then: (2R,3S)-3-Isopropylmalate <=> 2-Isopropylmaleate + H2O (R04001, EC 4.2.1.33). Catalysed by 3-isopropylmalate/(R)-2-methylmalate dehydratase large subunit: 109329038, 109340393, 109340669; 3-isopropylmalate/(R)-2-methylmalate dehydratase small subunit: 109347784.
3. (2R,3S)-3-Isopropylmalate => 4-Methyl-2-oxopentanoate. (2R,3S)-3-Isopropylmalate + NAD+ <=> (2S)-2-Isopropyl-3-oxosuccinate + NADH + H+ (R04426, EC 1.1.1.85). Catalysed by 3-isopropylmalate dehydrogenase: 109342790, 109351158, 109358561. Then: 4-Methyl-2-oxopentanoate + CO2 <=> (2S)-2-Isopropyl-3-oxosuccinate (R01652). Non-enzymatic.

Isoleucine biosynthesis, pyruvate => 2-oxobutanoate (module M00535, partly present):
1. Pyruvate => (R)-2-Methylmalate. Reaction R07399. No gene is listed for this step.
2. (R)-2-Methylmalate => 2-Methylmaleate. (R)-2-Methylmalate <=> 2-Methylmaleate + H2O (R03896, EC 4.2.1.35). Catalysed by 3-isopropylmalate/(R)-2-methylmalate dehydratase large subunit: 109329038, 109340393, 109340669; 3-isopropylmalate/(R)-2-methylmalate dehydratase small subunit: 109347784.
3. 2-Methylmaleate => D-erythro-3-Methylmalate. 2-Methylmaleate + H2O <=> D-erythro-3-Methylmalate (R03898, EC 4.2.1.35). Catalysed by 3-isopropylmalate/(R)-2-methylmalate dehydratase large subunit: 109329038, 109340393, 109340669; 3-isopropylmalate/(R)-2-methylmalate dehydratase small subunit: 109347784.
4. D-erythro-3-Methylmalate => 2-Oxobutanoate. 2-Oxobutanoate + CO2 + NADH + H+ <=> D-erythro-3-Methylmalate + NAD+ (R00994, EC 1.1.1.85). Catalysed by 3-isopropylmalate dehydrogenase: 109342790, 109351158, 109358561.

Further reactions:
  L-Aspartate => 4-Phospho-L-aspartate. ATP + L-Aspartate <=> ADP + 4-Phospho-L-aspartate (R00480, EC 2.7.2.4). Catalysed by aspartate kinase: 109335727, 109338151, 109347487.
  4-Phospho-L-aspartate => L-Aspartate 4-semialdehyde. L-Aspartate 4-semialdehyde + Orthophosphate + NADP+ <=> 4-Phospho-L-aspartate + NADPH + H+ (R02291, EC 1.2.1.11). Catalysed by aspartate-semialdehyde dehydrogenase: 109330580, 109333390, 109349721.
  2-Oxoglutarate <=> L-Glutamate. L-Alanine + 2-Oxoglutarate <=> Pyruvate + L-Glutamate (R00258, EC 2.6.1.2). Catalysed by alanine transaminase: 109345755, 109356595, 109360531; glutamate--glyoxylate aminotransferase: 109331712, 109333110, 109349171.
  Links 2-Oxoglutarate + L-Phenylalanine and L-Glutamate + Phenylpyruvate. L-Phenylalanine + 2-Oxoglutarate <=> Phenylpyruvate + L-Glutamate (R00694, EC 2.6.1.1). Catalysed by aspartate aminotransferase, chloroplastic: 109344435; aspartate aminotransferase, cytoplasmic: AAT-P1 (109344204); aspartate aminotransferase, mitochondrial: 109325943, 109355154, 109361699.
  Links 2-Oxoglutarate + L-Tyrosine and L-Glutamate + 3-(4-Hydroxyphenyl)pyruvate. L-Tyrosine + 2-Oxoglutarate <=> 3-(4-Hydroxyphenyl)pyruvate + L-Glutamate (R00734, EC 2.6.1.1). Catalysed by aspartate aminotransferase, chloroplastic: 109344435; aspartate aminotransferase, cytoplasmic: AAT-P1; aspartate aminotransferase, mitochondrial: 109325943, 109355154, 109361699.
  2-Oxoglutarate => Succinyl-CoA. 2-Oxoglutarate + CoA + NAD+ <=> Succinyl-CoA + CO2 + NADH + H+ (R08549, EC 1.2.1.105). Catalysed by 2-oxoglutarate dehydrogenase E1 component: 109329960, 109354219, 109356489, 109357133; dihydrolipoyl dehydrogenase: 109329783, 109356808, 109362509, 109362779; 2-oxoglutarate dehydrogenase E2 component (dihydrolipoamide succinyltransferase): 109342075, 109357246, 109360973.
  2-Oxoadipate => Glutaryl-CoA. 2-Oxoadipate + CoA + NAD+ <=> Glutaryl-CoA + CO2 + NADH + H+ (R01933, EC 1.2.1.-). Catalysed by dihydrolipoyl dehydrogenase: 109329783, 109356808, 109362509, 109362779; 2-oxoglutarate dehydrogenase E2 component (dihydrolipoamide succinyltransferase): 109342075, 109357246, 109360973.
  Pyruvate => Acetyl-CoA. Pyruvate + CoA + NAD+ <=> Acetyl-CoA + CO2 + NADH + H+ (R00209, EC 1.2.1.104). Catalysed by pyruvate dehydrogenase E1 component subunit alpha: 109331926, 109333069, 109338412, 109349233, 109360637; pyruvate dehydrogenase E1 component subunit beta: 109330207, 109338140, 109349779, 109359877, 109362719; dihydrolipoyl dehydrogenase: 109329783, 109356808, 109362509, 109362779; pyruvate dehydrogenase E2 component (dihydrolipoyllysine-residue acetyltransferase): 109334152, 109336031, 109336395, 109337538, 109347871, 109360963, 109360965.
  3-Methyl-2-oxobutanoic acid => 2-Methylpropanoyl-CoA. 3-Methyl-2-oxobutanoic acid + CoA + NAD+ <=> 2-Methylpropanoyl-CoA + CO2 + NADH + H+ (R01210, EC 1.2.1.25). Catalysed by 2-oxoisovalerate dehydrogenase E1 component subunit alpha: 109327092, 109328572; 2-oxoisovalerate dehydrogenase E1 component subunit beta: 109351461; dihydrolipoyl dehydrogenase: 109329783, 109356808, 109362509, 109362779; 2-oxoisovalerate dehydrogenase E2 component (dihydrolipoyl transacylase): 109353307.
  2-Oxobutanoate <=> (S)-2-Aminobutanoate. (S)-2-Aminobutanoate + 2-Oxoglutarate <=> 2-Oxobutanoate + L-Glutamate (R10991, EC 2.6.1.42). Catalysed by branched-chain amino acid aminotransferase: 109330559, 109330814, 109332385, 109333377, 109343839.
  2-Oxobutanoate <=> (S)-2-Aminobutanoate. L-Alanine + 2-Oxobutanoate <=> Pyruvate + (S)-2-Aminobutanoate (R10992, EC 2.6.1.44). Catalysed by alanine-glyoxylate transaminase / (R)-3-amino-2-methylpropionate-pyruvate transaminase: 109325301, 109328196, 109328971, 109343646, 109359473, 109361536.
  (S)-3-Methyl-2-oxopentanoic acid => (S)-2-Methylbutanoyl-CoA. (S)-3-Methyl-2-oxopentanoic acid + CoA + NAD+ <=> (S)-2-Methylbutanoyl-CoA + CO2 + NADH + H+ (R03171, EC 1.2.1.25). Catalysed by 2-oxoisovalerate dehydrogenase E1 component subunit alpha: 109327092, 109328572; 2-oxoisovalerate dehydrogenase E1 component subunit beta: 109351461; dihydrolipoyl dehydrogenase: 109329783, 109356808, 109362509, 109362779; 2-oxoisovalerate dehydrogenase E2 component (dihydrolipoyl transacylase): 109353307.
  Oxaloacetate <=> L-Aspartate. L-Aspartate + 2-Oxoglutarate <=> Oxaloacetate + L-Glutamate (R00355, EC 2.6.1.1). Catalysed by aspartate aminotransferase, chloroplastic: 109344435; aspartate aminotransferase, cytoplasmic: AAT-P1; aspartate aminotransferase, mitochondrial: 109325943, 109355154, 109361699.
  alpha-Isopropylmalate => (2R,3S)-3-Isopropylmalate. (2R,3S)-3-Isopropylmalate <=> alpha-Isopropylmalate (R10170, EC 4.2.1.33). Catalysed by 3-isopropylmalate/(R)-2-methylmalate dehydratase large subunit: 109329038, 109340393, 109340669; 3-isopropylmalate/(R)-2-methylmalate dehydratase small subunit: 109347784.
  (2R,3S)-3-Isopropylmalate => 4-Methyl-2-oxopentanoate. (2R,3S)-3-Isopropylmalate + NAD+ <=> 4-Methyl-2-oxopentanoate + CO2 + NADH + H+ (R10052, EC 1.1.1.85). Catalysed by 3-isopropylmalate dehydrogenase: 109342790, 109351158, 109358561.
  4-Methyl-2-oxopentanoate <=> L-Leucine. L-Leucine + 2-Oxoglutarate <=> 4-Methyl-2-oxopentanoate + L-Glutamate (R01090, EC 2.6.1.42). Catalysed by branched-chain amino acid aminotransferase: 109330559, 109330814, 109332385, 109333377, 109343839.
  4-Methyl-2-oxopentanoate => 3-Methylbutanoyl-CoA. 4-Methyl-2-oxopentanoate + CoA + NAD+ <=> 3-Methylbutanoyl-CoA + CO2 + NADH + H+ (R01651, EC 1.2.1.25). Catalysed by 2-oxoisovalerate dehydrogenase E1 component subunit alpha: 109327092, 109328572; 2-oxoisovalerate dehydrogenase E1 component subunit beta: 109351461; dihydrolipoyl dehydrogenase: 109329783, 109356808, 109362509, 109362779; 2-oxoisovalerate dehydrogenase E2 component (dihydrolipoyl transacylase): 109353307.
  L-Alanine <=> Pyruvate. L-Alanine + Glyoxylate <=> Pyruvate + Glycine (R00369, EC 2.6.1.44). Catalysed by alanine-glyoxylate transaminase / (R)-3-amino-2-methylpropionate-pyruvate transaminase: 109325301, 109328196, 109328971, 109343646, 109359473, 109361536; alanine-glyoxylate transaminase / serine-glyoxylate transaminase / serine-pyruvate transaminase: 109356837, 109358614, 109359618; glutamate--glyoxylate aminotransferase: 109331712, 109333110, 109349171.
  Indolylmethylthiohydroximate => Indolylmethyl-desulfoglucosinolate. Indolylmethylthiohydroximate + UDP-glucose <=> Indolylmethyl-desulfoglucosinolate + UDP (R08164, EC 2.4.1.195). Catalysed by N-hydroxythioamide S-beta-glucosyltransferase: 109330572, 109332223.
  2-(2'-Methylthio)ethylmalic acid <=> 3-(2'-Methylthio)ethylmalic acid (R08620, EC 4.2.1.170). Catalysed by 3-isopropylmalate/(R)-2-methylmalate dehydratase large subunit: 109329038, 109340393, 109340669.
  Links 2-Oxo-5-methylthiopentanoic acid and Homomethionine. 2-Oxo-5-methylthiopentanoic acid + L-Amino acid <=> Homomethionine + 2-Oxo acid (R08622, EC 2.6.1.-). Catalysed by branched-chain amino acid aminotransferase: 109330559, 109330814, 109332385, 109333377, 109343839.
  4-Methylthiobutylthiohydroximate => 3-Methylthiopropyl-desulfoglucosinolate. 4-Methylthiobutylthiohydroximate + UDP-glucose <=> 3-Methylthiopropyl-desulfoglucosinolate + UDP (R08668, EC 2.4.1.195). Catalysed by N-hydroxythioamide S-beta-glucosyltransferase: 109330572, 109332223.
  2-(3'-Methylthio)propylmalic acid <=> 3-(3'-Methylthio)propylmalic acid (R08624, EC 4.2.1.170). Catalysed by 3-isopropylmalate/(R)-2-methylmalate dehydratase large subunit: 109329038, 109340393, 109340669.
  Links 2-Oxo-6-methylthiohexanoic acid and Dihomomethionine. 2-Oxo-6-methylthiohexanoic acid + L-Amino acid <=> Dihomomethionine + 2-Oxo acid (R08626, EC 2.6.1.-). Catalysed by branched-chain amino acid aminotransferase: 109330559, 109330814, 109332385, 109333377, 109343839.
  2-(4'-Methylthio)butylmalic acid <=> 3-(4'-Methylthio)butylmalic acid (R08628, EC 4.2.1.170). Catalysed by 3-isopropylmalate/(R)-2-methylmalate dehydratase large subunit: 109329038, 109340393, 109340669.
  2-(5'-Methylthio)pentylmalic acid <=> 3-(5'-Methylthio)pentylmalic acid (R08634, EC 4.2.1.170). Catalysed by 3-isopropylmalate/(R)-2-methylmalate dehydratase large subunit: 109329038, 109340393, 109340669.
  2-(6'-Methylthio)hexylmalic acid <=> 3-(6'-Methylthio)hexylmalic acid (R08641, EC 4.2.1.170). Catalysed by 3-isopropylmalate/(R)-2-methylmalate dehydratase large subunit: 109329038, 109340393, 109340669.
  2-(7'-Methylthio)heptylmalic acid <=> 3-(7'-Methylthio)heptylmalic acid (R08645, EC 4.2.1.170). Catalysed by 3-isopropylmalate/(R)-2-methylmalate dehydratase large subunit: 109329038, 109340393, 109340669.
  Phenylacetothiohydroximate => Benzyl-desulfoglucosinolate. UDP-glucose + Phenylacetothiohydroximate <=> UDP + Desulfoglucotropeolin (R03213, EC 2.4.1.195). Catalysed by N-hydroxythioamide S-beta-glucosyltransferase: 109330572, 109332223.

Modules complete in this genome:
  Valine/isoleucine biosynthesis, pyruvate => valine / 2-oxobutanoate => isoleucine (M00019)
  Ornithine biosynthesis, glutamate => ornithine (M00028)
  Citrate cycle, first carbon oxidation, oxaloacetate => 2-oxoglutarate (M00010)
  Citrate cycle, second carbon oxidation, 2-oxoglutarate => oxaloacetate (M00011)
  Leucine biosynthesis, 2-oxoisovalerate => 2-oxoisocaproate (M00432)
  Pyruvate oxidation, pyruvate => acetyl-CoA (M00307)

Related pathways:
  Citrate cycle (TCA cycle); Arginine biosynthesis; Alanine, aspartate and glutamate metabolism; Glycine, serine and threonine metabolism; Cysteine and methionine metabolism; Valine, leucine and isoleucine biosynthesis; Lysine biosynthesis; Lysine degradation; Pyruvate metabolism; Propanoate metabolism; Glucosinolate biosynthesis
